Alginate biosynthesis in an organism or community that the file does not name
Subsystem of bigg_universe (cdanielmachado/carveme), a genome-scale metabolic model of an organism or community that the file does not name. It holds 32 reactions.
The model file names no subsystems; reactions are grouped by the subsystem or pathway that their identifiers have in BiGG, VMH, KEGG or MetaCyc, so a group may be only a fragment of its pathway.

1. GDP mannose 6 dehydrogenase (GDPMANNDH)
   GDP-D-mannose + H2O + 2 Nicotinamide adenine dinucleotide <-> GDP D mannuronate + 3 H+ + 2 Nicotinamide adenine dinucleotide - reduced  (cytosol)

2. Prealginate biosynthesis from KT2440 (PALGSKT)
   5 GDP D mannuronate [cytosol] + H2O [cytosol] <-> 5 GDP [cytosol] + 5 H+ [periplasm] + Prealginate KT2440 beta 1 4 linked copolymers of beta D mannuronic acid 5 units [periplasm]

3. O Acetylation of Alginate  2 units   acetyl coa dependent (ALGAC1)
   Acetyl-CoA [cytosol] + Prealginate KT2440 beta 1 4 linked copolymers of beta D mannuronic acid 5 units [periplasm] <-> Coenzyme A [cytosol] + Polymer 5 units of D mannuronate 1units acetylated [periplasm]

4. Alginate C5 mannuronate epimerase (ALGE9)
   Polymer 5 units of D mannuronate 1units acetylated <-> Alginate 1 units of acetylated D mannuronate and 4 units ofL guluronate  (periplasm)

5. Alginate secretion  AlgE dependent (ALGSex10)
   Alginate 1 units of acetylated D mannuronate and 4 units ofL guluronate [periplasm] <-> Alginate 1 units of acetylated D mannuronate and 4 units ofL guluronate [extracellular space]

6. O Acetylation of Alginate  2 units   acetyl coa dependent (ALGAC2)
   2 Acetyl-CoA [cytosol] + Prealginate KT2440 beta 1 4 linked copolymers of beta D mannuronic acid 5 units [periplasm] <-> 2 Coenzyme A [cytosol] + Polymer 5 units of D mannuronate 2 units acetylated [periplasm]

7. Alginate C5 mannuronate epimerase (ALGE8)
   Polymer 5 units of D mannuronate 2 units acetylated <-> Alginate 2 units of acetylated D mannuronate and 3 units ofL guluronate  (periplasm)

8. Alginate secretion  AlgE dependent (ALGSex9)
   Alginate 2 units of acetylated D mannuronate and 3 units ofL guluronate [periplasm] <-> Alginate 2 units of acetylated D mannuronate and 3 units ofL guluronate [extracellular space]

9. O Acetylation of Alginate  3 units   acetyl coa dependent (ALGAC3)
   3 Acetyl-CoA [cytosol] + Prealginate KT2440 beta 1 4 linked copolymers of beta D mannuronic acid 5 units [periplasm] <-> 3 Coenzyme A [cytosol] + Polymer 5 units of D mannuronate 3 units acetylated [periplasm]

10. Alginate C5 mannuronate epimerase (ALGE7)
   Polymer 5 units of D mannuronate 3 units acetylated <-> Alginate 3 units of acetylated D mannuronate and 2 units ofL guluronate  (periplasm)

11. Alginate secretion  AlgE dependent (ALGSex8)
   Alginate 3 units of acetylated D mannuronate and 2 units ofL guluronate [periplasm] <-> Alginate 3 units of acetylated D mannuronate and 2 units ofL guluronate [extracellular space]

12. O Acetylation of Alginate  4 units   acetyl coa dependent (ALGAC4)
   4 Acetyl-CoA [cytosol] + Prealginate KT2440 beta 1 4 linked copolymers of beta D mannuronic acid 5 units [periplasm] <-> 4 Coenzyme A [cytosol] + Polymer 5 units of D mannuronate 4 units acetylated [periplasm]

13. Alginate C5 mannuronate epimerase (ALGE6)
   Polymer 5 units of D mannuronate 4 units acetylated <-> Alginate 4 units of acetylated D mannuronate and one unit ofL guluronate  (periplasm)

14. Alginate secretion  AlgE dependent (ALGSex7)
   Alginate 4 units of acetylated D mannuronate and one unit ofL guluronate [periplasm] <-> Alginate 4 units of acetylated D mannuronate and one unit ofL guluronate [extracellular space]

15. O Acetylation of Alginate  5 units   acetyl coa dependent (ALGAC5)
   5 Acetyl-CoA [cytosol] + Prealginate KT2440 beta 1 4 linked copolymers of beta D mannuronic acid 5 units [periplasm] <-> Alginate 5 units of D mannuronate completelly acetylated [periplasm] + 5 Coenzyme A [cytosol]

16. Alginate secretion  AlgE dependent (ALGSex6)
   Alginate 5 units of D mannuronate completelly acetylated [periplasm] <-> Alginate 5 units of D mannuronate completelly acetylated [extracellular space]

17. Alginate C5 mannuronate epimerase (ALGE1)
   Prealginate KT2440 beta 1 4 linked copolymers of beta D mannuronic acid 5 units <-> Beta 1 4 glycosidic 4 beta D mannuronic 1L guluronic acid  (periplasm)

18. Alginate secretion  AlgE dependent (ALGSex1)
   Beta 1 4 glycosidic 4 beta D mannuronic 1L guluronic acid [periplasm] <-> Beta 1 4 glycosidic 4 beta D mannuronic 1L guluronic acid [extracellular space]

19. Alginate C5 mannuronate epimerase (ALGE2)
   Prealginate KT2440 beta 1 4 linked copolymers of beta D mannuronic acid 5 units <-> Beta 1 4 glycosidic 3 beta D mannuronic 2L guluronic acid  (periplasm)

20. Alginate secretion  AlgE dependent (ALGSex2)
   Beta 1 4 glycosidic 3 beta D mannuronic 2L guluronic acid [periplasm] <-> Beta 1 4 glycosidic 3 beta D mannuronic 2L guluronic acid [extracellular space]

21. Alginate C5 mannuronate epimerase (ALGE3)
   Prealginate KT2440 beta 1 4 linked copolymers of beta D mannuronic acid 5 units <-> Beta 1 4 glycosidic 2 beta D mannuronic 3L guluronic acid  (periplasm)

22. Alginate secretion  AlgE dependent (ALGSex3)
   Beta 1 4 glycosidic 2 beta D mannuronic 3L guluronic acid [periplasm] <-> Beta 1 4 glycosidic 2 beta D mannuronic 3L guluronic acid [extracellular space]

23. Alginate C5 mannuronate epimerase (ALGE4)
   Prealginate KT2440 beta 1 4 linked copolymers of beta D mannuronic acid 5 units <-> Beta 1 4 glycosidic 1 beta D mannuronic 4L guluronic acid  (periplasm)

24. Alginate secretion  AlgE dependent (ALGSex4)
   Beta 1 4 glycosidic 1 beta D mannuronic 4L guluronic acid [periplasm] <-> Beta 1 4 glycosidic 1 beta D mannuronic 4L guluronic acid [extracellular space]

25. Alginate C5 mannuronate epimerase (ALGE5)
   Prealginate KT2440 beta 1 4 linked copolymers of beta D mannuronic acid 5 units <-> Prealginate KT2440 beta 1 4 linked copolymers of bL guluronic acid 5 units  (periplasm)

26. Alginate secretion  AlgE dependent (ALGSex5)
   Prealginate KT2440 beta 1 4 linked copolymers of bL guluronic acid 5 units [periplasm] <-> Prealginate KT2440 beta 1 4 linked copolymers of bL guluronic acid 5 units [extracellular space]

27. Alginate lyase (ALGL)
   4 H2O + Prealginate KT2440 beta 1 4 linked copolymers of beta D mannuronic acid 5 units <-> 5 D Mannuronate  (periplasm)

28. Alginate secretion  AlgE dependent (ALGSex11)
   D Mannuronate [periplasm] <-> D Mannuronate [extracellular space]

29. Alginate lyase (ALGL2)
   H2O + Prealginate KT2440 beta 1 4 linked copolymers of beta D mannuronic acid 5 units <-> Dimmer of D mannuronate + Trimmer of D mannuronate  (periplasm)

30. Alginate secretion  AlgE dependent (ALGSex12)
   Dimmer of D mannuronate [periplasm] <-> Dimmer of D mannuronate [extracellular space]

31. Alginate secretion  AlgE dependent (ALGSex13)
   Trimmer of D mannuronate [periplasm] <-> Trimmer of D mannuronate [extracellular space]

32. GDP 4 dehydro 6 deoxy D mannose reductase (RMD)
   GDP-4-dehydro-6-deoxy-D-mannose + H+ + Nicotinamide adenine dinucleotide phosphate - reduced <-> GDP D rhamnose + Nicotinamide adenine dinucleotide phosphate  (cytosol)